A KEGG organism pathway
Organism: Streptococcus pneumoniae TIGR4 (virulent serotype 4) (Prokaryotes > Bacteria > Bacilli > Streptococcus)
Projected from a reference pathway through KEGG orthologs, so not all of it need apply to this organism.

[Genes]
  SP_2146: conserved hypothetical protein [K01206; EC 3.2.1.51]
  strH (SP_0057): beta-N-acetylhexosaminidase [K12373; EC 3.2.1.52]
  SP_2141: glycosyl hydrolase-related protein [K12373; EC 3.2.1.52]
  SP_1326: putative neuraminidase [K01186; EC 3.2.1.18]
  nanB (SP_1687): neuraminidase B [K01186; EC 3.2.1.18]

The pathway described above: Lysosome - Streptococcus pneumoniae TIGR4 (virulent serotype 4)
KEGG pathway spn04142
Class: Cellular Processes > Transport and catabolism
